A KEGG organism pathway
Organism: Pseudonocardia sp. DSM 110487 (Prokaryotes > Bacteria > Actinomycetota > Pseudonocardia)
Genes are placed on KEGG's reference pathway by orthology. The organism may not use every step.
Only part of this genome's gene assignments is listed here. (part 5 of 10)

Reaction sequence 74
7. 4-Amino-2-methyl-5-(phosphooxymethyl)pyrimidine <=> 4-Amino-5-hydroxymethyl-2-methylpyrimidine diphosphate. ATP + 4-Amino-2-methyl-5-(phosphooxymethyl)pyrimidine <=> ADP + 4-Amino-5-hydroxymethyl-2-methylpyrimidine diphosphate (R04509, EC 2.7.4.7). Catalysed by hydroxymethylpyrimidine/phosphomethylpyrimidine kinase: thiD (K1T35_44875).
8. 4-Amino-5-hydroxymethyl-2-methylpyrimidine diphosphate + 2-(2-Carboxy-4-methylthiazol-5-yl)ethyl phosphate <=> Thiamin monophosphate. 4-Amino-5-hydroxymethyl-2-methylpyrimidine diphosphate + 2-(2-Carboxy-4-methylthiazol-5-yl)ethyl phosphate <=> Thiamin monophosphate + Diphosphate + CO2 (R10712, EC 2.5.1.3). Catalysed by thiamine-phosphate pyrophosphorylase: thiE (K1T35_45165).
9. Thiamin monophosphate <=> Thiamin diphosphate. ATP + Thiamin monophosphate <=> ADP + Thiamin diphosphate (R00617, EC 2.7.4.16). Catalysed by thiamine-monophosphate kinase: K1T35_08890.

Reaction sequence 75 (genes listed for only part of it)
1. D-Glucose 1-phosphate <=> ADP-glucose. Reaction R00948 (glgC), as in step 3 of reaction sequence 45.
2. ADP-glucose <=> Amylose. Reaction R02421.
3. Amylose <=> Starch. Reaction R02110 (glgB, K1T35_40335), as in step 5 of reaction sequence 45.
4. Starch <=> Maltodextrin. Starch + n H2O <=> (n+1) Maltodextrin (R11261, EC 3.2.1.68). Catalysed by isoamylase: glgX (K1T35_00100), K1T35_07315, glgX (K1T35_17540), glgX (K1T35_33500), glgX (K1T35_40420).
5. Maltodextrin <=> 1-alpha-D-[(1->4)-alpha-D-Glucosyl](n-1)-alpha-D-glucopyranoside (R01824, EC 5.4.99.15). Catalysed by (1->4)-alpha-D-glucan 1-alpha-D-glucosylmutase: treY (K1T35_33505).
6. 1-alpha-D-[(1->4)-alpha-D-Glucosyl](n-1)-alpha-D-glucopyranoside <=> alpha,alpha-Trehalose. 1-alpha-D-[(1->4)-alpha-D-Glucosyl](n-1)-alpha-D-glucopyranoside + H2O <=> alpha,alpha-Trehalose + Maltodextrin (R11256, EC 3.2.1.141). Catalysed by maltooligosyltrehalose trehalohydrolase: treZ (K1T35_33520).

Reaction sequence 76 (genes listed for only part of it)
1. D-Glucose 1-phosphate <=> UDP-glucose. Reaction R00289 (K1T35_04260), as in step 3 of reaction sequence 38.
2. UDP-glucose <=> UDP-glucuronate. UDP-glucose + H2O + 2 NAD+ <=> UDP-glucuronate + 2 NADH + 2 H+ (R00286, EC 1.1.1.22). Catalysed by UDPglucose 6-dehydrogenase: K1T35_00260, K1T35_04335, K1T35_08150, K1T35_08180, K1T35_14970, K1T35_39655.
3. UDP-glucuronate <=> beta-D-Glucuronoside. Reaction R01383.
4. beta-D-Glucuronoside <=> D-Glucuronate. H2O + beta-D-Glucuronoside <=> D-Glucuronate + Alcohol (R01478, EC 3.2.1.31). Catalysed by beta-glucuronidase: K1T35_05645, uidA (K1T35_35730).
5. D-Glucuronate <=> L-Gulonate. Reaction R01481.
6. L-Gulonate <=> L-Gulono-1,4-lactone. L-Gulono-1,4-lactone + H2O <=> L-Gulonate (R02933, EC 3.1.1.17). Catalysed by gluconolactonase: K1T35_03325, K1T35_11955.
7. L-Gulono-1,4-lactone => Ascorbate. Reaction R03184 then R00647 or R10053.

Reaction sequence 77 (genes listed for only part of it)
1. Uracil <=> 5,6-Dihydrouracil. Reaction R00978 or R00977.
2. 5,6-Dihydrouracil <=> 3-Ureidopropionate. 5,6-Dihydrouracil + H2O <=> 3-Ureidopropionate (R02269, EC 3.5.2.2). Catalysed by dihydropyrimidinase: hydA (K1T35_36690), hydA (K1T35_41525).
3. 3-Ureidopropionate <=> beta-Alanine. 3-Ureidopropionate + H2O <=> beta-Alanine + CO2 + Ammonia (R00905, EC 3.5.1.6). Catalysed by beta-ureidopropionase: K1T35_41515; beta-ureidopropionase / N-carbamoyl-L-amino-acid hydrolase: K1T35_18975, K1T35_19845, K1T35_29960.
4. New starting compound: Thymine <=> (R)-5,6-Dihydrothymine. Reaction R01415 or R11026.
5. (R)-5,6-Dihydrothymine <=> (R)-3-Ureidoisobutyrate. (R)-5,6-Dihydrothymine + H2O <=> (R)-3-Ureidoisobutyrate (R03055, EC 3.5.2.2). Catalysed by dihydropyrimidinase: hydA.
6. (R)-3-Ureidoisobutyrate <=> (R)-3-Amino-2-methylpropanoate. (R)-3-Ureidoisobutyrate + H2O <=> (R)-3-Amino-2-methylpropanoate + CO2 + Ammonia (R04666, EC 3.5.1.6). Catalysed by beta-ureidopropionase: K1T35_41515; beta-ureidopropionase / N-carbamoyl-L-amino-acid hydrolase: K1T35_18975, K1T35_19845, K1T35_29960.

Reaction sequence 78 (genes listed for only part of it)
1. Sedoheptulose 7-phosphate <=> D-glycero-beta-D-manno-Heptose 7-phosphate (R05645, EC 5.3.1.28). Catalysed by D-sedoheptulose 7-phosphate isomerase: K1T35_25055.
2. D-glycero-beta-D-manno-Heptose 7-phosphate <=> D-glycero-beta-D-manno-Heptose 1,7-bisphosphate. ATP + D-glycero-beta-D-manno-Heptose 7-phosphate <=> ADP + D-glycero-beta-D-manno-Heptose 1,7-bisphosphate (R05646, EC 2.7.1.167). Catalysed by D-beta-D-heptose 7-phosphate kinase / D-beta-D-heptose 1-phosphate adenosyltransferase: rfaE2 (K1T35_25010); D-glycero-beta-D-manno-heptose-7-phosphate kinase: K1T35_25000.
3. D-glycero-beta-D-manno-Heptose 1,7-bisphosphate <=> D-glycero-beta-D-manno-Heptose 1-phosphate. D-glycero-beta-D-manno-Heptose 1,7-bisphosphate + H2O <=> D-glycero-beta-D-manno-Heptose 1-phosphate + Orthophosphate (R05647, EC 3.1.3.82). Catalysed by D-glycero-D-manno-heptose 1,7-bisphosphate phosphatase: K1T35_25030.
4. D-glycero-beta-D-manno-Heptose 1-phosphate <=> ADP-D-glycero-beta-D-manno-heptose. ATP + D-glycero-beta-D-manno-Heptose 1-phosphate <=> Diphosphate + ADP-D-glycero-beta-D-manno-heptose (R05644, EC 2.7.7.70). Catalysed by D-beta-D-heptose 7-phosphate kinase / D-beta-D-heptose 1-phosphate adenosyltransferase: rfaE2.
5. ADP-D-glycero-beta-D-manno-heptose <=> ADP-L-glycero-beta-D-manno-heptose. Reaction R05176.

Reaction sequence 79 (genes listed for only part of it)
1. L-Tyrosine <=> 3-(4-Hydroxyphenyl)pyruvate. L-Tyrosine + 2-Oxoglutarate <=> 3-(4-Hydroxyphenyl)pyruvate + L-Glutamate (R00734, EC 2.6.1.1, 2.6.1.9). Catalysed by aspartate aminotransferase: K1T35_35125, K1T35_43535; histidinol-phosphate aminotransferase: hisC, cobC, K1T35_30000.
2. 3-(4-Hydroxyphenyl)pyruvate <=> Homogentisate. 3-(4-Hydroxyphenyl)pyruvate + Oxygen <=> Homogentisate + CO2 (R02521, EC 1.13.11.27). Catalysed by 4-hydroxyphenylpyruvate dioxygenase: hppD (K1T35_39320).
3. Homogentisate <=> 4-Maleylacetoacetate. Homogentisate + Oxygen <=> 4-Maleylacetoacetate (R02519, EC 1.13.11.5). Catalysed by homogentisate 1,2-dioxygenase: K1T35_20725.
4. 4-Maleylacetoacetate <=> 4-Fumarylacetoacetate. Reaction R03181.
5. 4-Fumarylacetoacetate <=> Acetoacetate + Fumarate. Acetoacetate + Fumarate <=> 4-Fumarylacetoacetate + H2O (R01364, EC 3.7.1.2). Catalysed by fumarylacetoacetase: fahA (K1T35_20720).

Reaction sequence 80 (genes listed for only part of it)
1. D-Erythrose 4-phosphate <=> 4-Phospho-D-erythronate. Reaction R01825.
2. 4-Phospho-D-erythronate <=> 2-Oxo-3-hydroxy-4-phosphobutanoate. Reaction R04210.
3. 2-Oxo-3-hydroxy-4-phosphobutanoate <=> O-Phospho-4-hydroxy-L-threonine. O-Phospho-4-hydroxy-L-threonine + 2-Oxoglutarate <=> 2-Oxo-3-hydroxy-4-phosphobutanoate + L-Glutamate (R05085, EC 2.6.1.52). Catalysed by phosphoserine aminotransferase: serC.
4. O-Phospho-4-hydroxy-L-threonine <=> 2-Amino-3-oxo-4-phosphonooxybutyrate. O-Phospho-4-hydroxy-L-threonine + NAD+ <=> 2-Amino-3-oxo-4-phosphonooxybutyrate + NADH + H+ (R05681, EC 1.1.1.262). Catalysed by 4-hydroxythreonine-4-phosphate dehydrogenase: K1T35_09305.
5. 2-Amino-3-oxo-4-phosphonooxybutyrate <=> 3-Amino-2-oxopropyl phosphate. 2-Amino-3-oxo-4-phosphonooxybutyrate <=> 3-Amino-2-oxopropyl phosphate + CO2 (R07406, EC 1.1.1.262). Catalysed by 4-hydroxythreonine-4-phosphate dehydrogenase: K1T35_09305.
6. 3-Amino-2-oxopropyl phosphate <=> Pyridoxine phosphate. Reaction R05838.
7. Pyridoxine phosphate <=> Pyridoxal phosphate. Pyridoxine phosphate + Oxygen <=> Hydrogen peroxide + Pyridoxal phosphate (R00278, EC 1.4.3.5). Catalysed by pyridoxamine 5'-phosphate oxidase: pdxH (K1T35_03460), K1T35_03640.

Reaction sequence 81 (genes listed for only part of it)
1. Benzoate <=> (1R,6S)-1,6-Dihydroxycyclohexa-2,4-diene-1-carboxylate. Benzoate + NADH + H+ + Oxygen <=> (1R,6S)-1,6-Dihydroxycyclohexa-2,4-diene-1-carboxylate + NAD+ (R05621, EC 1.14.12.10). Catalysed by benzoate/toluate 1,2-dioxygenase subunit alpha: benA (K1T35_36435); benzoate/toluate 1,2-dioxygenase subunit beta: benB (K1T35_36440); benzoate/toluate 1,2-dioxygenase reductase component: K1T35_36445.
2. (1R,6S)-1,6-Dihydroxycyclohexa-2,4-diene-1-carboxylate <=> Catechol. Reaction R00813.
3. New starting compound: Toluate <=> cis-1,2-Dihydroxy-4-methylcyclohexa-3,5-diene-1-carboxylate. Toluate + Oxygen + NADH + H+ <=> cis-1,2-Dihydroxy-4-methylcyclohexa-3,5-diene-1-carboxylate + NAD+ (R05290, EC 1.14.12.-). Catalysed by benzoate/toluate 1,2-dioxygenase subunit alpha: benA; benzoate/toluate 1,2-dioxygenase subunit beta: benB; benzoate/toluate 1,2-dioxygenase reductase component: K1T35_36445.
4. cis-1,2-Dihydroxy-4-methylcyclohexa-3,5-diene-1-carboxylate <=> 4-Methylcatechol. Reaction R05292.
5. New starting compound: o-Toluate <=> 1,2-Dihydroxy-6-methylcyclohexa-3,5-dienecarboxylate. o-Toluate + Oxygen + NADH + H+ <=> 1,2-Dihydroxy-6-methylcyclohexa-3,5-dienecarboxylate + NAD+ (R05428, EC 1.14.12.-). Catalysed by benzoate/toluate 1,2-dioxygenase subunit alpha: benA; benzoate/toluate 1,2-dioxygenase subunit beta: benB; benzoate/toluate 1,2-dioxygenase reductase component: K1T35_36445.
6. 1,2-Dihydroxy-6-methylcyclohexa-3,5-dienecarboxylate <=> 2,3-Dihydroxytoluene. Reaction R05314.
7. New starting compound: m-Methylbenzoate <=> 1,6-Dihydroxy-5-methylcyclohexa-2,4-dienecarboxylate. m-Methylbenzoate + NADH + Oxygen + H+ <=> 1,6-Dihydroxy-5-methylcyclohexa-2,4-dienecarboxylate + NAD+ (R05665, EC 1.14.12.-). Catalysed by benzoate/toluate 1,2-dioxygenase subunit alpha: benA; benzoate/toluate 1,2-dioxygenase subunit beta: benB; benzoate/toluate 1,2-dioxygenase reductase component: K1T35_36445.
8. 1,6-Dihydroxy-5-methylcyclohexa-2,4-dienecarboxylate <=> 2,3-Dihydroxytoluene. Reaction R05309.

Reaction sequence 82 (genes listed for only part of it)
1. GTP <=> (8S)-3',8-Cyclo-7,8-dihydroguanosine 5'-triphosphate. GTP + S-Adenosyl-L-methionine + Reduced acceptor <=> (8S)-3',8-Cyclo-7,8-dihydroguanosine 5'-triphosphate + 5'-Deoxyadenosine + L-Methionine + Acceptor (R09394, EC 4.1.99.22). Catalysed by GTP 3',8-cyclase: moaA (K1T35_44655).
2. (8S)-3',8-Cyclo-7,8-dihydroguanosine 5'-triphosphate <=> Precursor Z. (8S)-3',8-Cyclo-7,8-dihydroguanosine 5'-triphosphate + H2O <=> Precursor Z + Diphosphate (R11372, EC 4.6.1.17). Catalysed by cyclic pyranopterin monophosphate synthase: moaC (K1T35_44960).
3. Precursor Z <=> Molybdopterin. Precursor Z + 2 Thiocarboxy-[sulfur-carrier protein] <=> Molybdopterin + 2 Sulfur-carrier protein (R09395, EC 2.8.1.12). Catalysed by molybdopterin synthase catalytic subunit: K1T35_44950.
4. Molybdopterin <=> Adenylated molybdopterin. Reaction R09726.
5. Adenylated molybdopterin <=> Molybdoenzyme molybdenum cofactor. Adenylated molybdopterin + Molybdate <=> Molybdoenzyme molybdenum cofactor + AMP + H2O (R09735, EC 2.10.1.1). Catalysed by molybdopterin molybdotransferase: K1T35_04265, K1T35_12570, K1T35_39365, K1T35_39475, K1T35_45025.

Reaction sequence 83 (genes listed for only part of it)
1. L-Glutamate + L-Cysteine <=> gamma-L-Glutamyl-L-cysteine. ATP + L-Glutamate + L-Cysteine <=> ADP + Orthophosphate + gamma-L-Glutamyl-L-cysteine (R00894, EC 6.3.2.2). Catalysed by glutamate---cysteine ligase: egtA (K1T35_23280); glutamate---cysteine ligase / carboxylate-amine ligase: K1T35_03600, K1T35_39510.
2. New starting compound: L-Histidine <=> Hercynine. L-Histidine + 3 S-Adenosyl-L-methionine + H+ <=> Hercynine + 3 S-Adenosyl-L-homocysteine (R01169, EC 2.1.1.44). Catalysed by L-histidine Nalpha-methyltransferase: egtD (K1T35_23295).
3. gamma-L-Glutamyl-L-cysteine + Hercynine <=> gamma-L-Glutamyl-S-(hercyn-2-yl)-L-cysteine S-oxide. Hercynine + gamma-L-Glutamyl-L-cysteine + Oxygen <=> gamma-L-Glutamyl-S-(hercyn-2-yl)-L-cysteine S-oxide + H2O (R11013, EC 1.14.99.50). Catalysed by gamma-glutamyl hercynylcysteine S-oxide synthase: egtB (K1T35_23285).
4. gamma-L-Glutamyl-S-(hercyn-2-yl)-L-cysteine S-oxide <=> S-(Hercyn-2-yl)-L-cysteine S-oxide. gamma-L-Glutamyl-S-(hercyn-2-yl)-L-cysteine S-oxide + H2O <=> S-(Hercyn-2-yl)-L-cysteine S-oxide + L-Glutamate (R11021, EC 3.5.1.118). Catalysed by gamma-glutamyl hercynylcysteine S-oxide hydrolase: egtC (K1T35_23290).
5. S-(Hercyn-2-yl)-L-cysteine S-oxide <=> Ergothioneine. Reaction R11023.

Reaction sequence 84 (genes listed for only part of it)
1. Decaprenol phosphate + UDP-N-acetyl-D-glucosamine <=> GlcNAc-pyrophosphoryldecaprenol. UDP-N-acetyl-D-glucosamine + Decaprenol phosphate <=> UMP + GlcNAc-pyrophosphoryldecaprenol (R12075, EC 2.7.8.35). Catalysed by UDP-GlcNAc:undecaprenyl-phosphate/decaprenyl-phosphate GlcNAc-1-phosphate transferase: K1T35_40860.
2. GlcNAc-pyrophosphoryldecaprenol + dTDP-L-rhamnose <=> Rhamnosyl-N-acetyl-glucosaminyl-decaprenyl diphosphate. Reaction R12077.
3. Rhamnosyl-N-acetyl-glucosaminyl-decaprenyl diphosphate + UDP-alpha-D-galactofuranose <=> Glycolipid 3. UDP-alpha-D-galactofuranose + Rhamnosyl-N-acetyl-glucosaminyl-decaprenyl diphosphate <=> UDP + Glycolipid 3 (R12078, EC 2.4.1.287). Catalysed by rhamnopyranosyl-N-acetylglucosaminyl-diphospho-decaprenol beta-1,3/1,4-galactofuranosyltransferase: K1T35_00750.
4. Glycolipid 3 <=> Glycolipid 4. UDP-alpha-D-galactofuranose + Glycolipid 3 <=> UDP + Glycolipid 4 (R12079, EC 2.4.1.287). Catalysed by rhamnopyranosyl-N-acetylglucosaminyl-diphospho-decaprenol beta-1,3/1,4-galactofuranosyltransferase: K1T35_00750.
5. Glycolipid 4 <=> Glycolipid 5. UDP-alpha-D-galactofuranose + Glycolipid 4 <=> UDP + Glycolipid 5 (R12080, EC 2.4.1.288). Catalysed by galactofuranosylgalactofuranosylrhamnosyl-N-acetylglucosaminyl-diphospho-decaprenol beta-1,5/1,6-galactofuranosyltransferase: K1T35_00650, K1T35_00665.

Reaction sequence 85
1. Chorismate <=> Prephenate (R01715, EC 5.4.99.5). Catalysed by chorismate mutase: K1T35_42820; chorismate mutase: aroH (K1T35_16610).
2. Prephenate <=> Phenylpyruvate. Prephenate <=> Phenylpyruvate + H2O + CO2 (R01373, EC 4.2.1.51, 4.2.1.91). Catalysed by cyclohexadienyl dehydratase: K1T35_07445; prephenate dehydratase: pheA (K1T35_00460).
3. Phenylpyruvate <=> L-Phenylalanine. L-Phenylalanine + 2-Oxoglutarate <=> Phenylpyruvate + L-Glutamate (R00694, EC 2.6.1.1, 2.6.1.9). Catalysed by aspartate aminotransferase: K1T35_35125, K1T35_43535; histidinol-phosphate aminotransferase: hisC, cobC, K1T35_30000.

Reaction sequence 86 (genes listed for only part of it)
1. L-Glutamate <=> 4-Aminobutanoate. Reaction R00261.
2. 4-Aminobutanoate <=> Succinate semialdehyde. 4-Aminobutanoate + 2-Oxoglutarate <=> Succinate semialdehyde + L-Glutamate (R01648, EC 2.6.1.19). Catalysed by 4-aminobutyrate aminotransferase: K1T35_05595, K1T35_41520.
3. Succinate semialdehyde <=> Succinate. Succinate semialdehyde + NAD+ + H2O <=> Succinate + NADH + H+ (R00713, EC 1.2.1.16). Catalysed by succinate-semialdehyde dehydrogenase / glutarate-semialdehyde dehydrogenase: K1T35_17055, K1T35_17435, K1T35_23765, K1T35_25410. Alternatively: Succinate semialdehyde + NADP+ + H2O <=> Succinate + NADPH + H+ (R00714, EC 1.2.1.16, 1.2.1.79). Catalysed by succinate-semialdehyde dehydrogenase / glutarate-semialdehyde dehydrogenase: K1T35_17055, K1T35_17435, K1T35_23765, K1T35_25410.

Reaction sequence 87 (genes listed for only part of it)
1. L-Histidine <=> Urocanate. L-Histidine <=> Urocanate + Ammonia (R01168, EC 4.3.1.3). Catalysed by histidine ammonia-lyase: hutH (K1T35_13530), K1T35_18380, hutH (K1T35_18960).
2. Urocanate <=> 4-Imidazolone-5-propanoate. 4-Imidazolone-5-propanoate <=> Urocanate + H2O (R02914, EC 4.2.1.49). Catalysed by urocanate hydratase: K1T35_18965.
3. 4-Imidazolone-5-propanoate <=> N-Formimino-L-glutamate. 4-Imidazolone-5-propanoate + H2O <=> N-Formimino-L-glutamate (R02288, EC 3.5.2.7). Catalysed by imidazolonepropionase: hutI (K1T35_18985).
4. N-Formimino-L-glutamate <=> N-Formyl-L-glutamate. Reaction R02286.
5. N-Formyl-L-glutamate <=> L-Glutamate. Reaction R00525.

Reaction sequence 88 (genes listed for only part of it)
1. Sulfate <=> Adenylyl sulfate. ATP + Sulfate <=> Diphosphate + Adenylyl sulfate (R00529, EC 2.7.7.4). Catalysed by sulfate adenylyltransferase subunit 1: K1T35_12500; sulfate adenylyltransferase subunit 2: K1T35_12505.
2. Adenylyl sulfate <=> 3'-Phosphoadenylyl sulfate. Reaction R00509.
3. 3'-Phosphoadenylyl sulfate <=> Sulfite. Thioredoxin + 3'-Phosphoadenylyl sulfate <=> Thioredoxin disulfide + Sulfite + Adenosine 3',5'-bisphosphate (R02021, EC 1.8.4.8). Catalysed by phosphoadenosine phosphosulfate reductase: K1T35_12510.
4. Sulfite <=> Hydrogen sulfide. Hydrogen sulfide + 6 Oxidized ferredoxin + 3 H2O <=> Sulfite + 6 Reduced ferredoxin + 6 H+ (R00859, EC 1.8.7.1). Catalysed by sulfite reductase (ferredoxin): K1T35_12520.

Reaction sequence 89 (genes listed for only part of it)
1. Pyruvate <=> (R)-2-Methylmalate. Reaction R07399.
2. (R)-2-Methylmalate <=> 2-Methylmaleate. (R)-2-Methylmalate <=> 2-Methylmaleate + H2O (R03896, EC 4.2.1.35). Catalysed by 3-isopropylmalate/(R)-2-methylmalate dehydratase large subunit: leuC; 3-isopropylmalate/(R)-2-methylmalate dehydratase small subunit: leuD.
3. 2-Methylmaleate <=> D-erythro-3-Methylmalate. 2-Methylmaleate + H2O <=> D-erythro-3-Methylmalate (R03898, EC 4.2.1.35). Catalysed by 3-isopropylmalate/(R)-2-methylmalate dehydratase large subunit: leuC; 3-isopropylmalate/(R)-2-methylmalate dehydratase small subunit: leuD.
4. D-erythro-3-Methylmalate <=> 2-Oxobutanoate. 2-Oxobutanoate + CO2 + NADH + H+ <=> D-erythro-3-Methylmalate + NAD+ (R00994, EC 1.1.1.85). Catalysed by 3-isopropylmalate dehydrogenase: K1T35_40105.

Reaction sequence 90 (genes listed for only part of it)
1. Nicotinate <=> 6-Hydroxynicotinate. Reaction R09473.
2. 6-Hydroxynicotinate <=> 2,5-Dihydroxypyridine. Reaction R08764.
3. 2,5-Dihydroxypyridine <=> N-Formylmaleamic acid. 2,5-Dihydroxypyridine + Oxygen <=> N-Formylmaleamic acid (R09125, EC 1.13.11.9). Catalysed by 2,5-dihydroxypyridine 5,6-dioxygenase: K1T35_32445.
4. N-Formylmaleamic acid <=> Maleamate. N-Formylmaleamic acid + H2O <=> Maleamate + Formate (R09126, EC 3.5.1.106). Catalysed by N-formylmaleamate deformylase: K1T35_32405.
5. Maleamate <=> Maleic acid. Reaction R03540.
6. Maleic acid <=> Fumarate (R01087, EC 5.2.1.1). Catalysed by maleate isomerase: K1T35_05575, K1T35_09385, K1T35_32450.

Reaction sequence 91 (genes listed for only part of it)
1. GMP <=> Guanosine. GMP + H2O <=> Guanosine + Orthophosphate (R01227, EC 3.1.3.5). Catalysed by 5'-nucleotidase: K1T35_19220; 5'-nucleotidase: K1T35_38145; 5'/3'-nucleotidase: K1T35_25050, K1T35_45765.
2. Guanosine <=> Guanine. Guanosine + Orthophosphate <=> Guanine + alpha-D-Ribose 1-phosphate (R02147, EC 2.4.2.1). Catalysed by purine-nucleoside phosphorylase: K1T35_42240; purine-nucleoside/S-methyl-5'-thioadenosine phosphorylase / adenosine deaminase: pgeF.
3. Guanine <=> Xanthine. Reaction R01676.
4. Xanthine <=> Urate. Reaction R02103 (K1T35_03805, K1T35_11000, K1T35_15065, K1T35_16915, K1T35_17620, K1T35_18555, K1T35_36570, K1T35_03800, K1T35_10995, K1T35_15070, K1T35_16920, K1T35_17625, K1T35_18545, K1T35_36565), as in step 1 of reaction sequence 22.

Reaction sequence 92 (genes listed for only part of it)
1. 5-(2-Hydroxyethyl)-4-methylthiazole <=> 4-Methyl-5-(2-phosphooxyethyl)thiazole. Reaction R04448.
2. New starting compound: 4-Amino-5-hydroxymethyl-2-methylpyrimidine <=> 4-Amino-2-methyl-5-(phosphooxymethyl)pyrimidine. ATP + 4-Amino-5-hydroxymethyl-2-methylpyrimidine <=> ADP + 4-Amino-2-methyl-5-(phosphooxymethyl)pyrimidine (R03471, EC 2.7.1.49). Catalysed by hydroxymethylpyrimidine/phosphomethylpyrimidine kinase: thiD.
3. 4-Amino-2-methyl-5-(phosphooxymethyl)pyrimidine <=> 4-Amino-5-hydroxymethyl-2-methylpyrimidine diphosphate. Reaction R04509 (thiD), as in step 7 of reaction sequence 74.
4. 4-Amino-5-hydroxymethyl-2-methylpyrimidine diphosphate + 4-Methyl-5-(2-phosphooxyethyl)thiazole <=> Thiamin monophosphate. 4-Amino-5-hydroxymethyl-2-methylpyrimidine diphosphate + 4-Methyl-5-(2-phosphooxyethyl)thiazole <=> Diphosphate + Thiamin monophosphate (R03223, EC 2.5.1.3). Catalysed by thiamine-phosphate pyrophosphorylase: thiE.

Reaction sequence 93 (genes listed for only part of it)
1. L-Arginine <=> Agmatine. Reaction R00566.
2. Agmatine <=> Putrescine. Agmatine + H2O <=> Putrescine + Urea (R01157, EC 3.5.3.11). Catalysed by agmatinase: K1T35_04645, speB (K1T35_20890), speB (K1T35_35505).
3. New starting compound: S-Adenosyl-L-methionine <=> S-Adenosylmethioninamine. Reaction R00178.
4. S-Adenosylmethioninamine + Putrescine <=> Spermidine. S-Adenosylmethioninamine + Putrescine <=> 5'-Methylthioadenosine + Spermidine (R01920, EC 2.5.1.16). Catalysed by spermidine synthase: K1T35_01020, K1T35_31890.

Reaction sequence 94
1. Starch <=> D-Glucose 1-phosphate. Starch + Orthophosphate <=> Amylose + D-Glucose 1-phosphate (R02111, EC 2.4.1.1). Catalysed by glycogen phosphorylase: glgP (K1T35_40480); 4-alpha-glucanotransferase: malQ (K1T35_02890).
2. D-Glucose 1-phosphate <=> D-Glucose 6-phosphate (R08639, EC 5.4.2.2). Catalysed by phosphoglucomutase: pgm.

Reaction sequence 95 (genes listed for only part of it)
1. Sedoheptulose 7-phosphate <=> D-glycero-alpha-D-manno-Heptose 7-phosphate (R09769, EC 5.3.1.28). Catalysed by D-sedoheptulose 7-phosphate isomerase: K1T35_25055.
2. D-glycero-alpha-D-manno-Heptose 7-phosphate <=> D-glycero-alpha-D-manno-Heptose 1,7-bisphosphate. Reaction R09770.
3. D-glycero-alpha-D-manno-Heptose 1,7-bisphosphate <=> D-glycero-alpha-D-manno-Heptose 1-phosphate. D-glycero-alpha-D-manno-Heptose 1,7-bisphosphate + H2O <=> D-glycero-alpha-D-manno-Heptose 1-phosphate + Orthophosphate (R09771, EC 3.1.3.83). Catalysed by D-glycero-D-manno-heptose 1,7-bisphosphate phosphatase: K1T35_25030.
4. D-glycero-alpha-D-manno-Heptose 1-phosphate <=> GDP-D-glycero-alpha-D-manno-heptose. Reaction R09772.

Reaction sequence 96 (genes listed for only part of it)
1. Lycopene <=> gamma-Carotene (R05341, EC 5.5.1.19). Catalysed by lycopene beta-cyclase: K1T35_23235.
2. gamma-Carotene <=> beta-Carotene (R03824, EC 5.5.1.19). Catalysed by lycopene beta-cyclase: K1T35_23235.
3. beta-Carotene => beta-Cryptoxanthin. Reaction R07558.
4. beta-Cryptoxanthin => Zeaxanthin. Reaction R07559.

Further reactions
  Acetoacetyl-[acp] <=> (3R)-3-Hydroxybutanoyl-[acyl-carrier protein]. (3R)-3-Hydroxybutanoyl-[acyl-carrier protein] + NADP+ <=> Acetoacetyl-[acp] + NADPH + H+ (R04533, EC 1.1.1.100). Catalysed by 3-oxoacyl-[acyl-carrier protein] reductase: K1T35_01365, K1T35_04110, K1T35_07970, K1T35_17065, fabG (K1T35_18150), K1T35_20585, K1T35_23160, fabG (K1T35_23430), fabG (K1T35_24955), K1T35_25465, K1T35_26810, K1T35_30845, K1T35_34955, K1T35_40795, K1T35_43695, K1T35_44045, K1T35_45875.
  Butyryl-[acp] + Malonyl-[acyl-carrier protein] <=> 3-Oxohexanoyl-[acp]. Butyryl-[acp] + Malonyl-[acyl-carrier protein] <=> 3-Oxohexanoyl-[acp] + CO2 + Acyl-carrier protein (R04952, EC 2.3.1.179). Catalysed by 3-oxoacyl-[acyl-carrier-protein] synthase II: K1T35_31325.
  3-Oxohexanoyl-[acp] <=> (3R)-3-Hydroxyhexanoyl-[acyl-carrier protein]. (3R)-3-Hydroxyhexanoyl-[acyl-carrier protein] + NADP+ <=> 3-Oxohexanoyl-[acp] + NADPH + H+ (R04953, EC 1.1.1.100). Catalysed by 3-oxoacyl-[acyl-carrier protein] reductase: K1T35_01365, K1T35_04110, K1T35_07970, K1T35_17065, fabG, K1T35_20585, K1T35_23160, K1T35_25465, K1T35_26810, K1T35_30845, K1T35_34955, K1T35_40795, K1T35_43695, K1T35_44045, K1T35_45875.
  Hexanoyl-[acp] + Malonyl-[acyl-carrier protein] <=> 3-Oxooctanoyl-[acp]. Hexanoyl-[acp] + Malonyl-[acyl-carrier protein] <=> 3-Oxooctanoyl-[acp] + CO2 + Acyl-carrier protein (R04957, EC 2.3.1.179). Catalysed by 3-oxoacyl-[acyl-carrier-protein] synthase II: K1T35_31325.
  3-Oxooctanoyl-[acp] <=> (3R)-3-Hydroxyoctanoyl-[acyl-carrier protein]. (3R)-3-Hydroxyoctanoyl-[acyl-carrier protein] + NADP+ <=> 3-Oxooctanoyl-[acp] + NADPH + H+ (R04536, EC 1.1.1.100). Catalysed by 3-oxoacyl-[acyl-carrier protein] reductase: K1T35_01365, K1T35_04110, K1T35_07970, K1T35_17065, fabG, K1T35_20585, K1T35_23160, K1T35_25465, K1T35_26810, K1T35_30845, K1T35_34955, K1T35_40795, K1T35_43695, K1T35_44045, K1T35_45875.
  Octanoyl-[acp] + Malonyl-[acyl-carrier protein] <=> 3-Oxodecanoyl-[acp]. Octanoyl-[acp] + Malonyl-[acyl-carrier protein] <=> 3-Oxodecanoyl-[acp] + CO2 + Acyl-carrier protein (R04960, EC 2.3.1.179). Catalysed by 3-oxoacyl-[acyl-carrier-protein] synthase II: K1T35_31325.
  3-Oxodecanoyl-[acp] <=> (3R)-3-Hydroxydecanoyl-[acyl-carrier protein]. (3R)-3-Hydroxydecanoyl-[acyl-carrier protein] + NADP+ <=> 3-Oxodecanoyl-[acp] + NADPH (R04534, EC 1.1.1.100). Catalysed by 3-oxoacyl-[acyl-carrier protein] reductase: K1T35_01365, K1T35_04110, K1T35_07970, K1T35_17065, fabG, K1T35_20585, K1T35_23160, K1T35_25465, K1T35_26810, K1T35_30845, K1T35_34955, K1T35_40795, K1T35_43695, K1T35_44045, K1T35_45875.
  Decanoyl-[acp] + Malonyl-[acyl-carrier protein] <=> 3-Oxododecanoyl-[acp]. Decanoyl-[acp] + Malonyl-[acyl-carrier protein] <=> 3-Oxododecanoyl-[acp] + CO2 + Acyl-carrier protein (R04963, EC 2.3.1.179). Catalysed by 3-oxoacyl-[acyl-carrier-protein] synthase II: K1T35_31325.
  3-Oxododecanoyl-[acp] <=> (3R)-3-Hydroxydodecanoyl-[acyl-carrier protein]. (3R)-3-Hydroxydodecanoyl-[acyl-carrier protein] + NADP+ <=> 3-Oxododecanoyl-[acp] + NADPH + H+ (R04964, EC 1.1.1.100). Catalysed by 3-oxoacyl-[acyl-carrier protein] reductase: K1T35_01365, K1T35_04110, K1T35_07970, K1T35_17065, fabG, K1T35_20585, K1T35_23160, K1T35_25465, K1T35_26810, K1T35_30845, K1T35_34955, K1T35_40795, K1T35_43695, K1T35_44045, K1T35_45875.
  Dodecanoyl-[acyl-carrier protein] + Malonyl-[acyl-carrier protein] <=> 3-Oxotetradecanoyl-[acp]. Dodecanoyl-[acyl-carrier protein] + Malonyl-[acyl-carrier protein] <=> 3-Oxotetradecanoyl-[acp] + CO2 + Acyl-carrier protein (R04726, EC 2.3.1.179). Catalysed by 3-oxoacyl-[acyl-carrier-protein] synthase II: K1T35_31325.
  3-Oxotetradecanoyl-[acp] <=> (3R)-3-Hydroxytetradecanoyl-[acyl-carrier protein]. (3R)-3-Hydroxytetradecanoyl-[acyl-carrier protein] + NADP+ <=> 3-Oxotetradecanoyl-[acp] + NADPH + H+ (R04566, EC 1.1.1.100). Catalysed by 3-oxoacyl-[acyl-carrier protein] reductase: K1T35_01365, K1T35_04110, K1T35_07970, K1T35_17065, fabG, K1T35_20585, K1T35_23160, K1T35_25465, K1T35_26810, K1T35_30845, K1T35_34955, K1T35_40795, K1T35_43695, K1T35_44045, K1T35_45875.
  Tetradecanoyl-[acp] + Malonyl-[acyl-carrier protein] <=> 3-Oxohexadecanoyl-[acp]. Tetradecanoyl-[acp] + Malonyl-[acyl-carrier protein] <=> 3-Oxohexadecanoyl-[acp] + CO2 + Acyl-carrier protein (R04968, EC 2.3.1.179). Catalysed by 3-oxoacyl-[acyl-carrier-protein] synthase II: K1T35_31325.
  3-Oxohexadecanoyl-[acp] <=> (3R)-3-Hydroxypalmitoyl-[acyl-carrier protein]. (3R)-3-Hydroxypalmitoyl-[acyl-carrier protein] + NADP+ <=> 3-Oxohexadecanoyl-[acp] + NADPH + H+ (R04543, EC 1.1.1.100). Catalysed by 3-oxoacyl-[acyl-carrier protein] reductase: K1T35_01365, K1T35_04110, K1T35_07970, K1T35_17065, fabG, K1T35_20585, K1T35_23160, K1T35_25465, K1T35_26810, K1T35_30845, K1T35_34955, K1T35_40795, K1T35_43695, K1T35_44045, K1T35_45875.
  (25R)-3alpha,7alpha,12alpha-Trihydroxy-5beta-cholestan-26-oyl-CoA <=> (25S)-3alpha,7alpha,12alpha-Trihydroxy-5beta-cholestan-26-oyl-CoA (R08734, EC 5.1.99.4). Catalysed by alpha-methylacyl-CoA racemase: K1T35_43505.
  (25R)-3alpha,7alpha-Dihydroxy-5beta-cholestanoyl-CoA <=> (25S)-3alpha,7alpha-Dihydroxy-5beta-cholestanoyl-CoA (R08739, EC 5.1.99.4). Catalysed by alpha-methylacyl-CoA racemase: K1T35_43505.
  3-Hydroxypropionyl-CoA <=> Propenoyl-CoA. 3-Hydroxypropionyl-CoA <=> Propenoyl-CoA + H2O (R03045, EC 4.2.1.116, 4.2.1.17). Catalysed by enoyl-CoA hydratase: K1T35_40390, K1T35_43910; 3-hydroxyacyl-CoA dehydrogenase / enoyl-CoA hydratase / 3-hydroxybutyryl-CoA epimerase: K1T35_03595; 3-hydroxypropionyl-coenzyme A dehydratase: K1T35_10780, K1T35_45240.
  3-Methylfumaryl-CoA <=> (3S)-Citramalyl-CoA. 3-Methylfumaryl-CoA + H2O <=> (3S)-Citramalyl-CoA (R09282, EC 4.2.1.153). Catalysed by 3-methylfumaryl-CoA hydratase: K1T35_17470, K1T35_20255.
  Malonyl-CoA <=> 3,5,7,9,11,13,15-Heptaoxo-hexadecanoyl-[acp]. 8 Malonyl-CoA + Acyl-carrier protein <=> 3,5,7,9,11,13,15-Heptaoxo-hexadecanoyl-[acp] + 8 CO2 + 8 CoA (R09258, EC 2.3.1.-). Catalysed by minimal PKS ketosynthase (KS/KS alpha): K1T35_37455; minimal PKS chain-length factor (CLF/KS beta): K1T35_37460.
  3,5,7,9,11,13,15-Heptaoxo-hexadecanoyl-[acp] <=> 7,9,12-Octaketide intermediate 1 (R09259). Catalysed by minimal PKS ketosynthase (KS/KS alpha): K1T35_37455; minimal PKS chain-length factor (CLF/KS beta): K1T35_37460.
  Malonamoyl-[acyl-carrier protein] + Malonyl-CoA <=> 18-Carbamoyl-3,5,7,9,11,13,15,17-octaoxooctadecanoyl-[acp]. Malonamoyl-[acyl-carrier protein] + 8 Malonyl-CoA <=> 18-Carbamoyl-3,5,7,9,11,13,15,17-octaoxooctadecanoyl-[acp] + 8 CO2 + 8 CoA (R11516, EC 2.3.1.260). Catalysed by minimal PKS ketosynthase (KS/KS alpha): K1T35_37455; minimal PKS chain-length factor (CLF/KS beta): K1T35_37460.
  Malonyl-CoA <=> 3,5,7,9,11,13,15,17,19-Nonaoxo-eicosanoyl-[acp]. 10 Malonyl-CoA + Acyl-carrier protein <=> 3,5,7,9,11,13,15,17,19-Nonaoxo-eicosanoyl-[acp] + 10 CO2 + 10 CoA (R06643, EC 2.3.1.235, 2.3.1.-). Catalysed by minimal PKS ketosynthase (KS/KS alpha): K1T35_37455; minimal PKS chain-length factor (CLF/KS beta): K1T35_37460.

Name of this pathway: Metabolic pathways - Pseudonocardia sp. DSM 110487
KEGG pathway psds01100
